ZS_bin_12_pep (JianfengLiu1/Biohydrogen_GEMs_iMeta): Inorganic Ion Transport and Metabolism
Organism: an organism or community that the file does not name
22 reactions and 9 genes.
The model file names no subsystems; reactions are grouped by the subsystem or pathway that their identifiers have in BiGG, VMH, KEGG or MetaCyc, so a group may be only a fragment of its pathway.

reaction | equation | compartment | EC | gene rule | PMID
Cobalt (Co+2) ABC transporter (periplasm) | ATP [cytosol] + Co2+ [cytosol] + H2O [cytosol] => ADP [cytosol] + Co2+ [periplasm] + H+ [cytosol] + Phosphate [cytosol] | several | - | ZS_bin_12_GM000603 | -
Iron (II) transport via ABC system (periplasm) | ATP [cytosol] + Fe2+ [periplasm] + H2O [cytosol] => ADP [cytosol] + Fe2+ [cytosol] + H+ [cytosol] + Phosphate [cytosol] | several | - | ZS_bin_12_GM001361 | -
Iron (II) transport in via proton symport (periplasm) | Fe2+ [periplasm] + H+ [periplasm] => Fe2+ [cytosol] + H+ [cytosol] | several | - | ZS_bin_12_GM001019 | -
Hydrogen sulfide oxidation | Hydrogen sulfide + 2 O2 => 2 H+ + Sulfate | cytosol | - | none (spontaneous) | -
Potassium transport out via proton antiport (periplasm) | H+ [periplasm] + Potassium [cytosol] => H+ [cytosol] + Potassium [periplasm] | several | - | - | -
Magnesium (Mg+2) ABC transporter (ubtake, periplasm) | ATP [cytosol] + H2O [cytosol] + Magnesium [periplasm] => ADP [cytosol] + H+ [cytosol] + Magnesium [cytosol] + Phosphate [cytosol] | several | 3.6.3.2 | ZS_bin_12_GM001209 | -
Nitrious oxide transport (diffusion) | Nitrous oxide [periplasm] <=> Nitrous oxide [cytosol] | several | - | none (spontaneous) | -
Sodium transport out via proton antiport (cytoplasm to periplasm) | H+ [periplasm] + Sodium [cytosol] => H+ [cytosol] + Sodium [periplasm] | several | - | ZS_bin_12_GM000234 | -
Ammonia reversible transport (periplasm) | Ammonium [periplasm] <=> Ammonium [cytosol] | several | - | none (spontaneous) | -
Nickel transport via ABC system (uptake, periplasm) | ATP [cytosol] + H2O [cytosol] + Nickel [periplasm] => ADP [cytosol] + H+ [cytosol] + Nickel [cytosol] + Phosphate [cytosol] | several | 3.6.3.24 | ZS_bin_12_GM000633 | -
NO transport (diffusion) | Nitric oxide [periplasm] <=> Nitric oxide [cytosol] | several | - | none (spontaneous) | -
O2 transport via diffusion (periplasm) | O2 [periplasm] <=> O2 [cytosol] | several | - | none (spontaneous) | -
Phosphate reversible transport via symport (periplasm) | H+ [periplasm] + Phosphate [periplasm] => H+ [cytosol] + Phosphate [cytosol] | several | - | ZS_bin_12_GM002093 | -
Selenite transport via diffusion, cytosol | Selenite [extracellular space] <=> Selenite [cytosol] | several | - | - | -
Selenatenate transport via ABC system (periplasm) | ATP [cytosol] + H2O [cytosol] + Selenate [periplasm] => ADP [cytosol] + H+ [cytosol] + Phosphate [cytosol] + Selenate [cytosol] | several | - | ZS_bin_12_GM001361 | -
Selenate transport via proton symport (periplasm) | 2 H+ [periplasm] + Selenate [periplasm] => 2 H+ [cytosol] + Selenate [cytosol] | several | - | ZS_bin_12_GM001361 | -
Cadmium (Cd+2) ABC transporter (periplasm) | ATP [cytosol] + Cadmium [cytosol] + H2O [cytosol] => ADP [cytosol] + Cadmium [periplasm] + H+ [cytosol] + Phosphate [cytosol] | several | 3.6.3.3, 3.6.3.46 | ZS_bin_12_GM000603 | -
Cadmium (+2) transport in via permease (no H+) | Cadmium [periplasm] => Cadmium [cytosol] | several | - | - | -
Manganese (Mn+2) transport out via proton antiport (periplasm) | H+ [periplasm] + Manganese [cytosol] => H+ [cytosol] + Manganese [periplasm] | several | - | - | -
Manganese Mn2 transport via ABC system periplasm | ATP [cytosol] + H2O [cytosol] + Manganese [periplasm] => ADP [cytosol] + H+ [cytosol] + Manganese [cytosol] + Phosphate [cytosol] | several | 3.6.3.35 | ZS_bin_12_GM000650 or ZS_bin_12_GM001361 or (ZS_bin_12_GM000649 and ZS_bin_12_GM000650) | -
Zinc (Zn+2) ABC transporter, efflux (periplasm) | ATP [cytosol] + H2O [cytosol] + Zinc [cytosol] => ADP [cytosol] + H+ [cytosol] + Phosphate [cytosol] + Zinc [periplasm] | several | 3.6.3.5 | ZS_bin_12_GM000603 | -
Zinc (Zn+2) transport via ABC system (periplasm) | ATP [cytosol] + H2O [cytosol] + Zinc [periplasm] => ADP [cytosol] + H+ [cytosol] + Phosphate [cytosol] + Zinc [cytosol] | several | 3.6.3.5 | ZS_bin_12_GM000649 and ZS_bin_12_GM000650 | -